A KEGG organism pathway
Organism: Amycolatopsis sp. EV170708-02-1 (Prokaryotes > Bacteria > Actinomycetota > Amycolatopsis)
The steps and any description are KEGG's general ones. This genome's genes are matched to them by orthology.

[Reactions]
- Dimethylallyl diphosphate + Isopentenyl diphosphate <=> Diphosphate + Geranyl diphosphate (R01658, EC 2.5.1.1). Catalysed by geranylgeranyl diphosphate synthase, type I: MJQ72_05335, MJQ72_32970.
- Geranyl diphosphate + Isopentenyl diphosphate <=> Diphosphate + trans,trans-Farnesyl diphosphate (R02003, EC 2.5.1.10). Catalysed by geranylgeranyl diphosphate synthase, type I: MJQ72_05335, MJQ72_32970.
- trans,trans-Farnesyl diphosphate + Isopentenyl diphosphate <=> Diphosphate + Geranylgeranyl diphosphate (R02061, EC 2.5.1.29). Catalysed by geranylgeranyl diphosphate synthase, type I: MJQ72_05335, MJQ72_32970.
- L-Aspartate 4-semialdehyde => 2-Amino-4,5-dihydroxy-6-oxo-7-(phosphooxy)heptanoate. 2-Amino-4,5-dihydroxy-6-oxo-7-(phosphooxy)heptanoate <=> Glycerone phosphate + L-Aspartate 4-semialdehyde (R10673, EC 4.1.2.56). Catalysed by 2-amino-4,5-dihydroxy-6-oxo-7-(phosphooxy)heptanoate synthase: MJQ72_02205.
- (2S)-3-(4-Hydroxyphenyl)-2-isocyanopropanoate => (2E)-3-(4-Hydroxyphenyl)-2-isocyanoprop-2-enoate. (2S)-3-(4-Hydroxyphenyl)-2-isocyanopropanoate + 2-Oxoglutarate + Oxygen <=> (2E)-3-(4-Hydroxyphenyl)-2-isocyanoprop-2-enoate + Succinate + CO2 + H2O (R12081, EC 1.14.20.9). Catalysed by L-tyrosine isonitrile desaturase/decarboxylase: MJQ72_19865.

Name of this pathway: Biosynthesis of various other secondary metabolites - Amycolatopsis sp. EV170708-02-1
KEGG pathway amye00997
Class: Metabolism > Biosynthesis of other secondary metabolites
